The Consensus Genome-Scale Metabolic Model of Yeast (rpazuki/Organisms-Of-Interest): Inositol phosphate metabolism (part 2 of 2)
Organism: an organism or community that the file does not name
200 reactions and 19 genes.

- ATP + 1-phosphatidyl-1D-myo-inositol (1-18:1, 2-18:1) -> H+ + ADP + 1-phosphatidyl-1D-myo-inositol 4-phosphate (1-18:1, 2-18:1) in the Golgi membrane. phosphatidylinositol 4-kinase (1-18:1, 2-18:1), Golgi membrane (EC 2.7.1.67), encoded by YDR373W [Fusarium_graminearum@Seq_11506] and YNL267W [Fusarium_graminearum@Seq_2676]. PMID 22345606.
- H2O + 1-phosphatidyl-1D-myo-inositol 4-phosphate (1-18:1, 2-18:1) -> phosphate + 1-phosphatidyl-1D-myo-inositol (1-18:1, 2-18:1) in the Golgi membrane. PI 4-P phosphatase (1-18:1, 2-18:1), Golgi membrane (EC 3.1.3.-), encoded by YKL212W [Fusarium_graminearum@Seq_11194]. PMID 22345606.
- H2O + 1-phosphatidyl-1D-myo-inositol 3,5-bisphosphate (1-16:0, 2-16:1) -> 1-phosphatidyl-1D-myo-inositol 3-phosphate (1-16:0, 2-16:1) + phosphate in the cell envelope. PI 3,5-P2 phosphatase (1-16:0, 2-16:1), cell envelope (EC 3.1.3.-, 3.1.3.36), encoded by YNL106C [Fusarium_graminearum@Seq_11]. PMID 22345606.
- H2O + 1-phosphatidyl-1D-myo-inositol 3-phosphate (1-16:0, 2-16:1) -> 1-phosphatidyl-1D-myo-inositol (1-16:0, 2-16:1) + phosphate in the cell envelope. PI 3-P phosphatase (1-16:0, 2-16:1), cell envelope (EC 3.1.3.-, 3.1.3.36), encoded by YNL106C [Fusarium_graminearum@Seq_11]. PMID 22345606.
- ATP + 1-phosphatidyl-1D-myo-inositol (1-16:0, 2-16:1) -> H+ + ADP + 1-phosphatidyl-1D-myo-inositol 4-phosphate (1-16:0, 2-16:1) in the cell envelope. phosphatidylinositol 4-kinase (1-16:0, 2-16:1), cell envelope (EC 2.7.1.67), encoded by YJL100W [Fusarium_graminearum@Seq_2730] or YLR305C [Fusarium_graminearum@Seq_4940]. PMID 22345606.
- ATP + 1-phosphatidyl-1D-myo-inositol 4-phosphate (1-16:0, 2-16:1) -> H+ + ADP + 1-phosphatidyl-1D-myo-inositol 4,5-bisphosphate (1-16:0, 2-16:1) in the cell envelope. PI 4-P 5-kinase (1-16:0, 2-16:1), cell envelope (EC 2.7.1.68), encoded by YDR208W [Fusarium_graminearum@Seq_11597]. PMID 22345606.
- 1-phosphatidyl-1D-myo-inositol 4,5-bisphosphate (1-16:0, 2-16:1) + H2O -> 1-phosphatidyl-1D-myo-inositol 4-phosphate (1-16:0, 2-16:1) + phosphate in the cell envelope. PI 4,5-P2 phosphatase (1-16:0, 2-16:1), cell envelope (EC 3.1.3.-, 3.1.3.36), encoded by YNL106C [Fusarium_graminearum@Seq_11]. PMID 22345606.
- 1-phosphatidyl-1D-myo-inositol 4-phosphate (1-16:0, 2-16:1) + H2O -> 1-phosphatidyl-1D-myo-inositol (1-16:0, 2-16:1) + phosphate in the cell envelope. PI 4-P phosphatase (1-16:0, 2-16:1), cell envelope (EC 3.1.3.-, 3.1.3.36), encoded by YNL106C [Fusarium_graminearum@Seq_11]. PMID 22345606.
- H2O + 1-phosphatidyl-1D-myo-inositol 3,5-bisphosphate (1-16:1, 2-16:1) -> phosphate + 1-phosphatidyl-1D-myo-inositol 3-phosphate (1-16:1, 2-16:1) in the cell envelope. PI 3,5-P2 phosphatase (1-16:1, 2-16:1), cell envelope (EC 3.1.3.-, 3.1.3.36), encoded by YNL106C [Fusarium_graminearum@Seq_11]. PMID 22345606.
- H2O + 1-phosphatidyl-1D-myo-inositol 3-phosphate (1-16:1, 2-16:1) -> 1-phosphatidyl-1D-myo-inositol (1-16:1, 2-16:1) + phosphate in the cell envelope. PI 3-P phosphatase (1-16:1, 2-16:1), cell envelope (EC 3.1.3.-, 3.1.3.36), encoded by YNL106C [Fusarium_graminearum@Seq_11]. PMID 22345606.
- ATP + 1-phosphatidyl-1D-myo-inositol (1-16:1, 2-16:1) -> H+ + ADP + 1-phosphatidyl-1D-myo-inositol 4-phosphate (1-16:1, 2-16:1) in the cell envelope. phosphatidylinositol 4-kinase (1-16:1, 2-16:1), cell envelope (EC 2.7.1.67), encoded by YJL100W [Fusarium_graminearum@Seq_2730] or YLR305C [Fusarium_graminearum@Seq_4940]. PMID 22345606.
- ATP + 1-phosphatidyl-1D-myo-inositol 4-phosphate (1-16:1, 2-16:1) -> H+ + ADP + 1-phosphatidyl-1D-myo-inositol 4,5-bisphosphate (1-16:1, 2-16:1) in the cell envelope. PI 4-P 5-kinase (1-16:1, 2-16:1), cell envelope (EC 2.7.1.68), encoded by YDR208W [Fusarium_graminearum@Seq_11597]. PMID 22345606.
- 1-phosphatidyl-1D-myo-inositol 4,5-bisphosphate (1-16:1, 2-16:1) + H2O -> 1-phosphatidyl-1D-myo-inositol 4-phosphate (1-16:1, 2-16:1) + phosphate in the cell envelope. PI 4,5-P2 phosphatase (1-16:1, 2-16:1), cell envelope (EC 3.1.3.-, 3.1.3.36), encoded by YNL106C [Fusarium_graminearum@Seq_11]. PMID 22345606.
- 1-phosphatidyl-1D-myo-inositol 4-phosphate (1-16:1, 2-16:1) + H2O -> 1-phosphatidyl-1D-myo-inositol (1-16:1, 2-16:1) + phosphate in the cell envelope. PI 4-P phosphatase (1-16:1, 2-16:1), cell envelope (EC 3.1.3.-, 3.1.3.36), encoded by YNL106C [Fusarium_graminearum@Seq_11]. PMID 22345606.
- H2O + 1-phosphatidyl-1D-myo-inositol 3,5-bisphosphate (1-18:0, 2-16:1) -> phosphate + 1-phosphatidyl-1D-myo-inositol 3-phosphate (1-18:0, 2-16:1) in the cell envelope. PI 3,5-P2 phosphatase (1-18:0, 2-16:1), cell envelope (EC 3.1.3.-, 3.1.3.36), encoded by YNL106C [Fusarium_graminearum@Seq_11]. PMID 22345606.
- H2O + 1-phosphatidyl-1D-myo-inositol 3-phosphate (1-18:0, 2-16:1) -> 1-phosphatidyl-1D-myo-inositol (1-18:0, 2-16:1) + phosphate in the cell envelope. PI 3-P phosphatase (1-18:0, 2-16:1), cell envelope (EC 3.1.3.-, 3.1.3.36), encoded by YNL106C [Fusarium_graminearum@Seq_11]. PMID 22345606.
- ATP + 1-phosphatidyl-1D-myo-inositol (1-18:0, 2-16:1) -> H+ + ADP + 1-phosphatidyl-1D-myo-inositol 4-phosphate (1-18:0, 2-16:1) in the cell envelope. phosphatidylinositol 4-kinase (1-18:0, 2-16:1), cell envelope (EC 2.7.1.67), encoded by YJL100W [Fusarium_graminearum@Seq_2730] or YLR305C [Fusarium_graminearum@Seq_4940]. PMID 22345606.
- ATP + 1-phosphatidyl-1D-myo-inositol 4-phosphate (1-18:0, 2-16:1) -> H+ + ADP + 1-phosphatidyl-1D-myo-inositol 4,5-bisphosphate (1-18:0, 2-16:1) in the cell envelope. PI 4-P 5-kinase (1-18:0, 2-16:1), cell envelope (EC 2.7.1.68), encoded by YDR208W [Fusarium_graminearum@Seq_11597]. PMID 22345606.
- 1-phosphatidyl-1D-myo-inositol 4,5-bisphosphate (1-18:0, 2-16:1) + H2O -> 1-phosphatidyl-1D-myo-inositol 4-phosphate (1-18:0, 2-16:1) + phosphate in the cell envelope. PI 4,5-P2 phosphatase (1-18:0, 2-16:1), cell envelope (EC 3.1.3.-, 3.1.3.36), encoded by YNL106C [Fusarium_graminearum@Seq_11]. PMID 22345606.
- 1-phosphatidyl-1D-myo-inositol 4-phosphate (1-18:0, 2-16:1) + H2O -> 1-phosphatidyl-1D-myo-inositol (1-18:0, 2-16:1) + phosphate in the cell envelope. PI 4-P phosphatase (1-18:0, 2-16:1), cell envelope (EC 3.1.3.-, 3.1.3.36), encoded by YNL106C [Fusarium_graminearum@Seq_11]. PMID 22345606.
- H2O + 1-phosphatidyl-1D-myo-inositol 3,5-bisphosphate (1-18:1, 2-16:1) -> phosphate + 1-phosphatidyl-1D-myo-inositol 3-phosphate (1-18:1, 2-16:1) in the cell envelope. PI 3,5-P2 phosphatase (1-18:1, 2-16:1), cell envelope (EC 3.1.3.-, 3.1.3.36), encoded by YNL106C [Fusarium_graminearum@Seq_11]. PMID 22345606.
- H2O + 1-phosphatidyl-1D-myo-inositol 3-phosphate (1-18:1, 2-16:1) -> 1-phosphatidyl-1D-myo-inositol (1-18:1, 2-16:1) + phosphate in the cell envelope. PI 3-P phosphatase (1-18:1, 2-16:1), cell envelope (EC 3.1.3.-, 3.1.3.36), encoded by YNL106C [Fusarium_graminearum@Seq_11]. PMID 22345606.
- ATP + 1-phosphatidyl-1D-myo-inositol (1-18:1, 2-16:1) -> H+ + ADP + 1-phosphatidyl-1D-myo-inositol 4-phosphate (1-18:1, 2-16:1) in the cell envelope. phosphatidylinositol 4-kinase (1-18:1, 2-16:1), cell envelope (EC 2.7.1.67), encoded by YJL100W [Fusarium_graminearum@Seq_2730] or YLR305C [Fusarium_graminearum@Seq_4940]. PMID 22345606.
- ATP + 1-phosphatidyl-1D-myo-inositol 4-phosphate (1-18:1, 2-16:1) -> H+ + ADP + 1-phosphatidyl-1D-myo-inositol 4,5-bisphosphate (1-18:1, 2-16:1) in the cell envelope. PI 4-P 5-kinase (1-18:1, 2-16:1), cell envelope (EC 2.7.1.68), encoded by YDR208W [Fusarium_graminearum@Seq_11597]. PMID 22345606.
- 1-phosphatidyl-1D-myo-inositol 4,5-bisphosphate (1-18:1, 2-16:1) + H2O -> 1-phosphatidyl-1D-myo-inositol 4-phosphate (1-18:1, 2-16:1) + phosphate in the cell envelope. PI 4,5-P2 phosphatase (1-18:1, 2-16:1), cell envelope (EC 3.1.3.-, 3.1.3.36), encoded by YNL106C [Fusarium_graminearum@Seq_11]. PMID 22345606.
- 1-phosphatidyl-1D-myo-inositol 4-phosphate (1-18:1, 2-16:1) + H2O -> 1-phosphatidyl-1D-myo-inositol (1-18:1, 2-16:1) + phosphate in the cell envelope. PI 4-P phosphatase (1-18:1, 2-16:1), cell envelope (EC 3.1.3.-, 3.1.3.36), encoded by YNL106C [Fusarium_graminearum@Seq_11]. PMID 22345606.
- H2O + 1-phosphatidyl-1D-myo-inositol 3,5-bisphosphate (1-16:0, 2-18:1) -> phosphate + 1-phosphatidyl-1D-myo-inositol 3-phosphate (1-16:0, 2-18:1) in the cell envelope. PI 3,5-P2 phosphatase (1-16:0, 2-18:1), cell envelope (EC 3.1.3.-, 3.1.3.36), encoded by YNL106C [Fusarium_graminearum@Seq_11]. PMID 22345606.
- H2O + 1-phosphatidyl-1D-myo-inositol 3-phosphate (1-16:0, 2-18:1) -> 1-phosphatidyl-1D-myo-inositol (1-16:0, 2-18:1) + phosphate in the cell envelope. PI 3-P phosphatase (1-16:0, 2-18:1), cell envelope (EC 3.1.3.-, 3.1.3.36), encoded by YNL106C [Fusarium_graminearum@Seq_11]. PMID 22345606.
- ATP + 1-phosphatidyl-1D-myo-inositol (1-16:0, 2-18:1) -> H+ + ADP + 1-phosphatidyl-1D-myo-inositol 4-phosphate (1-16:0, 2-18:1) in the cell envelope. phosphatidylinositol 4-kinase (1-16:0, 2-18:1), cell envelope (EC 2.7.1.67), encoded by YJL100W [Fusarium_graminearum@Seq_2730] or YLR305C [Fusarium_graminearum@Seq_4940]. PMID 22345606.
- ATP + 1-phosphatidyl-1D-myo-inositol 4-phosphate (1-16:0, 2-18:1) -> H+ + ADP + 1-phosphatidyl-1D-myo-inositol 4,5-bisphosphate (1-16:0, 2-18:1) in the cell envelope. PI 4-P 5-kinase (1-16:0, 2-18:1), cell envelope (EC 2.7.1.68), encoded by YDR208W [Fusarium_graminearum@Seq_11597]. PMID 22345606.
- 1-phosphatidyl-1D-myo-inositol 4,5-bisphosphate (1-16:0, 2-18:1) + H2O -> 1-phosphatidyl-1D-myo-inositol 4-phosphate (1-16:0, 2-18:1) + phosphate in the cell envelope. PI 4,5-P2 phosphatase (1-16:0, 2-18:1), cell envelope (EC 3.1.3.-, 3.1.3.36), encoded by YNL106C [Fusarium_graminearum@Seq_11]. PMID 22345606.
- 1-phosphatidyl-1D-myo-inositol 4-phosphate (1-16:0, 2-18:1) + H2O -> 1-phosphatidyl-1D-myo-inositol (1-16:0, 2-18:1) + phosphate in the cell envelope. PI 4-P phosphatase (1-16:0, 2-18:1), cell envelope (EC 3.1.3.-, 3.1.3.36), encoded by YNL106C [Fusarium_graminearum@Seq_11]. PMID 22345606.
- H2O + 1-phosphatidyl-1D-myo-inositol 3,5-bisphosphate (1-16:1, 2-18:1) -> phosphate + 1-phosphatidyl-1D-myo-inositol 3-phosphate (1-16:1, 2-18:1) in the cell envelope. PI 3,5-P2 phosphatase (1-16:1, 2-18:1), cell envelope (EC 3.1.3.-, 3.1.3.36), encoded by YNL106C [Fusarium_graminearum@Seq_11]. PMID 22345606.
- H2O + 1-phosphatidyl-1D-myo-inositol 3-phosphate (1-16:1, 2-18:1) -> 1-phosphatidyl-1D-myo-inositol (1-16:1, 2-18:1) + phosphate in the cell envelope. PI 3-P phosphatase (1-16:1, 2-18:1), cell envelope (EC 3.1.3.-, 3.1.3.36), encoded by YNL106C [Fusarium_graminearum@Seq_11]. PMID 22345606.
- ATP + 1-phosphatidyl-1D-myo-inositol (1-16:1, 2-18:1) -> H+ + ADP + 1-phosphatidyl-1D-myo-inositol 4-phosphate (1-16:1, 2-18:1) in the cell envelope. phosphatidylinositol 4-kinase (1-16:1, 2-18:1), cell envelope (EC 2.7.1.67), encoded by YJL100W [Fusarium_graminearum@Seq_2730] or YLR305C [Fusarium_graminearum@Seq_4940]. PMID 22345606.
- ATP + 1-phosphatidyl-1D-myo-inositol 4-phosphate (1-16:1, 2-18:1) -> H+ + ADP + 1-phosphatidyl-1D-myo-inositol 4,5-bisphosphate (1-16:1, 2-18:1) in the cell envelope. PI 4-P 5-kinase (1-16:1, 2-18:1), cell envelope (EC 2.7.1.68), encoded by YDR208W [Fusarium_graminearum@Seq_11597]. PMID 22345606.
- 1-phosphatidyl-1D-myo-inositol 4,5-bisphosphate (1-16:1, 2-18:1) + H2O -> 1-phosphatidyl-1D-myo-inositol 4-phosphate (1-16:1, 2-18:1) + phosphate in the cell envelope. PI 4,5-P2 phosphatase (1-16:1, 2-18:1), cell envelope (EC 3.1.3.-, 3.1.3.36), encoded by YNL106C [Fusarium_graminearum@Seq_11]. PMID 22345606.
- 1-phosphatidyl-1D-myo-inositol 4-phosphate (1-16:1, 2-18:1) + H2O -> 1-phosphatidyl-1D-myo-inositol (1-16:1, 2-18:1) + phosphate in the cell envelope. PI 4-P phosphatase (1-16:1, 2-18:1), cell envelope (EC 3.1.3.-, 3.1.3.36), encoded by YNL106C [Fusarium_graminearum@Seq_11]. PMID 22345606.
- H2O + 1-phosphatidyl-1D-myo-inositol 3,5-bisphosphate (1-18:0, 2-18:1) -> phosphate + 1-phosphatidyl-1D-myo-inositol 3-phosphate (1-18:0, 2-18:1) in the cell envelope. PI 3,5-P2 phosphatase (1-18:0, 2-18:1), cell envelope (EC 3.1.3.-, 3.1.3.36), encoded by YNL106C [Fusarium_graminearum@Seq_11]. PMID 22345606.
- H2O + 1-phosphatidyl-1D-myo-inositol 3-phosphate (1-18:0, 2-18:1) -> 1-phosphatidyl-1D-myo-inositol (1-18:0, 2-18:1) + phosphate in the cell envelope. PI 3-P phosphatase (1-18:0, 2-18:1), cell envelope (EC 3.1.3.-, 3.1.3.36), encoded by YNL106C [Fusarium_graminearum@Seq_11]. PMID 22345606.
- ATP + 1-phosphatidyl-1D-myo-inositol (1-18:0, 2-18:1) -> H+ + ADP + 1-phosphatidyl-1D-myo-inositol 4-phosphate (1-18:0, 2-18:1) in the cell envelope. phosphatidylinositol 4-kinase (1-18:0, 2-18:1), cell envelope (EC 2.7.1.67), encoded by YJL100W [Fusarium_graminearum@Seq_2730] or YLR305C [Fusarium_graminearum@Seq_4940]. PMID 22345606.
- ATP + 1-phosphatidyl-1D-myo-inositol 4-phosphate (1-18:0, 2-18:1) -> H+ + ADP + 1-phosphatidyl-1D-myo-inositol 4,5-bisphosphate (1-18:0, 2-18:1) in the cell envelope. PI 4-P 5-kinase (1-18:0, 2-18:1), cell envelope (EC 2.7.1.68), encoded by YDR208W [Fusarium_graminearum@Seq_11597]. PMID 22345606.
- 1-phosphatidyl-1D-myo-inositol 4,5-bisphosphate (1-18:0, 2-18:1) + H2O -> 1-phosphatidyl-1D-myo-inositol 4-phosphate (1-18:0, 2-18:1) + phosphate in the cell envelope. PI 4,5-P2 phosphatase (1-18:0, 2-18:1), cell envelope (EC 3.1.3.-, 3.1.3.36), encoded by YNL106C [Fusarium_graminearum@Seq_11]. PMID 22345606.
- 1-phosphatidyl-1D-myo-inositol 4-phosphate (1-18:0, 2-18:1) + H2O -> 1-phosphatidyl-1D-myo-inositol (1-18:0, 2-18:1) + phosphate in the cell envelope. PI 4-P phosphatase (1-18:0, 2-18:1), cell envelope (EC 3.1.3.-, 3.1.3.36), encoded by YNL106C [Fusarium_graminearum@Seq_11]. PMID 22345606.
- H2O + 1-phosphatidyl-1D-myo-inositol 3,5-bisphosphate (1-18:1, 2-18:1) -> phosphate + 1-phosphatidyl-1D-myo-inositol 3-phosphate (1-18:1, 2-18:1) in the cell envelope. PI 3,5-P2 phosphatase (1-18:1, 2-18:1), cell envelope (EC 3.1.3.-, 3.1.3.36), encoded by YNL106C [Fusarium_graminearum@Seq_11]. PMID 22345606.
- H2O + 1-phosphatidyl-1D-myo-inositol 3-phosphate (1-18:1, 2-18:1) -> 1-phosphatidyl-1D-myo-inositol (1-18:1, 2-18:1) + phosphate in the cell envelope. PI 3-P phosphatase (1-18:1, 2-18:1), cell envelope (EC 3.1.3.-, 3.1.3.36), encoded by YNL106C [Fusarium_graminearum@Seq_11]. PMID 22345606.
- ATP + 1-phosphatidyl-1D-myo-inositol (1-18:1, 2-18:1) -> H+ + ADP + 1-phosphatidyl-1D-myo-inositol 4-phosphate (1-18:1, 2-18:1) in the cell envelope. phosphatidylinositol 4-kinase (1-18:1, 2-18:1), cell envelope (EC 2.7.1.67), encoded by YJL100W [Fusarium_graminearum@Seq_2730] or YLR305C [Fusarium_graminearum@Seq_4940]. PMID 22345606.
- ATP + 1-phosphatidyl-1D-myo-inositol 4-phosphate (1-18:1, 2-18:1) -> H+ + ADP + 1-phosphatidyl-1D-myo-inositol 4,5-bisphosphate (1-18:1, 2-18:1) in the cell envelope. PI 4-P 5-kinase (1-18:1, 2-18:1), cell envelope (EC 2.7.1.68), encoded by YDR208W [Fusarium_graminearum@Seq_11597]. PMID 22345606.
- 1-phosphatidyl-1D-myo-inositol 4,5-bisphosphate (1-18:1, 2-18:1) + H2O -> 1-phosphatidyl-1D-myo-inositol 4-phosphate (1-18:1, 2-18:1) + phosphate in the cell envelope. PI 4,5-P2 phosphatase (1-18:1, 2-18:1), cell envelope (EC 3.1.3.-, 3.1.3.36), encoded by YNL106C [Fusarium_graminearum@Seq_11]. PMID 22345606.
- 1-phosphatidyl-1D-myo-inositol 4-phosphate (1-18:1, 2-18:1) + H2O -> 1-phosphatidyl-1D-myo-inositol (1-18:1, 2-18:1) + phosphate in the cell envelope. PI 4-P phosphatase (1-18:1, 2-18:1), cell envelope (EC 3.1.3.-, 3.1.3.36), encoded by YNL106C [Fusarium_graminearum@Seq_11]. PMID 22345606.
- H2O + 1-phosphatidyl-1D-myo-inositol 3,5-bisphosphate (1-16:0, 2-16:1) -> phosphate + 1-phosphatidyl-1D-myo-inositol 3-phosphate (1-16:0, 2-16:1) in the cytoplasm. PI 3,5-P2 phosphatase (1-16:0, 2-16:1), cytoplasm (EC 3.1.3.-, 3.1.3.36), encoded by YNL106C [Fusarium_graminearum@Seq_11]. PMID 22345606.
- H2O + 1-phosphatidyl-1D-myo-inositol 3-phosphate (1-16:0, 2-16:1) -> phosphate + 1-phosphatidyl-1D-myo-inositol (1-16:0, 2-16:1) in the cytoplasm. PI 3-P phosphatase (1-16:0, 2-16:1), cytoplasm (EC 3.1.3.-, 3.1.3.36, 3.1.3.64), encoded by YNL106C [Fusarium_graminearum@Seq_11] or YJR110W [Fusarium_graminearum@Seq_11153] or YJR110W [Fusarium_graminearum@Seq_8924]. PMID 22345606.
- H2O + 1-phosphatidyl-1D-myo-inositol 3,5-bisphosphate (1-16:1, 2-16:1) -> phosphate + 1-phosphatidyl-1D-myo-inositol 3-phosphate (1-16:1, 2-16:1) in the cytoplasm. PI 3,5-P2 phosphatase (1-16:1, 2-16:1), cytoplasm (EC 3.1.3.-, 3.1.3.36), encoded by YNL106C [Fusarium_graminearum@Seq_11]. PMID 22345606.
- H2O + 1-phosphatidyl-1D-myo-inositol 3-phosphate (1-16:1, 2-16:1) -> phosphate + 1-phosphatidyl-1D-myo-inositol (1-16:1, 2-16:1) in the cytoplasm. PI 3-P phosphatase (1-16:1, 2-16:1), cytoplasm (EC 3.1.3.-, 3.1.3.36, 3.1.3.64), encoded by YNL106C [Fusarium_graminearum@Seq_11] or YJR110W [Fusarium_graminearum@Seq_11153] or YJR110W [Fusarium_graminearum@Seq_8924]. PMID 22345606.
- H2O + 1-phosphatidyl-1D-myo-inositol 3,5-bisphosphate (1-18:0, 2-16:1) -> phosphate + 1-phosphatidyl-1D-myo-inositol 3-phosphate (1-18:0, 2-16:1) in the cytoplasm. PI 3,5-P2 phosphatase (1-18:0, 2-16:1), cytoplasm (EC 3.1.3.-, 3.1.3.36), encoded by YNL106C [Fusarium_graminearum@Seq_11]. PMID 22345606.
- H2O + 1-phosphatidyl-1D-myo-inositol 3-phosphate (1-18:0, 2-16:1) -> phosphate + 1-phosphatidyl-1D-myo-inositol (1-18:0, 2-16:1) in the cytoplasm. PI 3-P phosphatase (1-18:0, 2-16:1), cytoplasm (EC 3.1.3.-, 3.1.3.36, 3.1.3.64), encoded by YNL106C [Fusarium_graminearum@Seq_11] or YJR110W [Fusarium_graminearum@Seq_11153] or YJR110W [Fusarium_graminearum@Seq_8924]. PMID 22345606.
- H2O + 1-phosphatidyl-1D-myo-inositol 3,5-bisphosphate (1-18:1, 2-16:1) -> phosphate + 1-phosphatidyl-1D-myo-inositol 3-phosphate (1-18:1, 2-16:1) in the cytoplasm. PI 3,5-P2 phosphatase (1-18:1, 2-16:1), cytoplasm (EC 3.1.3.-, 3.1.3.36), encoded by YNL106C [Fusarium_graminearum@Seq_11]. PMID 22345606.
- H2O + 1-phosphatidyl-1D-myo-inositol 3-phosphate (1-18:1, 2-16:1) -> phosphate + 1-phosphatidyl-1D-myo-inositol (1-18:1, 2-16:1) in the cytoplasm. PI 3-P phosphatase (1-18:1, 2-16:1), cytoplasm (EC 3.1.3.-, 3.1.3.36, 3.1.3.64), encoded by YNL106C [Fusarium_graminearum@Seq_11] or YJR110W [Fusarium_graminearum@Seq_11153] or YJR110W [Fusarium_graminearum@Seq_8924]. PMID 22345606.
- H2O + 1-phosphatidyl-1D-myo-inositol 3,5-bisphosphate (1-16:0, 2-18:1) -> phosphate + 1-phosphatidyl-1D-myo-inositol 3-phosphate (1-16:0, 2-18:1) in the cytoplasm. PI 3,5-P2 phosphatase (1-16:0, 2-18:1), cytoplasm (EC 3.1.3.-, 3.1.3.36), encoded by YNL106C [Fusarium_graminearum@Seq_11]. PMID 22345606.
- H2O + 1-phosphatidyl-1D-myo-inositol 3-phosphate (1-16:0, 2-18:1) -> phosphate + 1-phosphatidyl-1D-myo-inositol (1-16:0, 2-18:1) in the cytoplasm. PI 3-P phosphatase (1-16:0, 2-18:1), cytoplasm (EC 3.1.3.-, 3.1.3.36, 3.1.3.64), encoded by YNL106C [Fusarium_graminearum@Seq_11] or YJR110W [Fusarium_graminearum@Seq_11153] or YJR110W [Fusarium_graminearum@Seq_8924]. PMID 22345606.
- H2O + 1-phosphatidyl-1D-myo-inositol 3,5-bisphosphate (1-16:1, 2-18:1) -> phosphate + 1-phosphatidyl-1D-myo-inositol 3-phosphate (1-16:1, 2-18:1) in the cytoplasm. PI 3,5-P2 phosphatase (1-16:1, 2-18:1), cytoplasm (EC 3.1.3.-, 3.1.3.36), encoded by YNL106C [Fusarium_graminearum@Seq_11]. PMID 22345606.
- H2O + 1-phosphatidyl-1D-myo-inositol 3-phosphate (1-16:1, 2-18:1) -> phosphate + 1-phosphatidyl-1D-myo-inositol (1-16:1, 2-18:1) in the cytoplasm. PI 3-P phosphatase (1-16:1, 2-18:1), cytoplasm (EC 3.1.3.-, 3.1.3.36, 3.1.3.64), encoded by YNL106C [Fusarium_graminearum@Seq_11] or YJR110W [Fusarium_graminearum@Seq_11153] or YJR110W [Fusarium_graminearum@Seq_8924]. PMID 22345606.
- H2O + 1-phosphatidyl-1D-myo-inositol 3,5-bisphosphate (1-18:0, 2-18:1) -> phosphate + 1-phosphatidyl-1D-myo-inositol 3-phosphate (1-18:0, 2-18:1) in the cytoplasm. PI 3,5-P2 phosphatase (1-18:0, 2-18:1), cytoplasm (EC 3.1.3.-, 3.1.3.36), encoded by YNL106C [Fusarium_graminearum@Seq_11]. PMID 22345606.
- H2O + 1-phosphatidyl-1D-myo-inositol 3-phosphate (1-18:0, 2-18:1) -> phosphate + 1-phosphatidyl-1D-myo-inositol (1-18:0, 2-18:1) in the cytoplasm. PI 3-P phosphatase (1-18:0, 2-18:1), cytoplasm (EC 3.1.3.-, 3.1.3.36, 3.1.3.64), encoded by YNL106C [Fusarium_graminearum@Seq_11] or YJR110W [Fusarium_graminearum@Seq_11153] or YJR110W [Fusarium_graminearum@Seq_8924]. PMID 22345606.
- H2O + 1-phosphatidyl-1D-myo-inositol 3,5-bisphosphate (1-18:1, 2-18:1) -> phosphate + 1-phosphatidyl-1D-myo-inositol 3-phosphate (1-18:1, 2-18:1) in the cytoplasm. PI 3,5-P2 phosphatase (1-18:1, 2-18:1), cytoplasm (EC 3.1.3.-, 3.1.3.36), encoded by YNL106C [Fusarium_graminearum@Seq_11]. PMID 22345606.
- H2O + 1-phosphatidyl-1D-myo-inositol 3-phosphate (1-18:1, 2-18:1) -> phosphate + 1-phosphatidyl-1D-myo-inositol (1-18:1, 2-18:1) in the cytoplasm. PI 3-P phosphatase (1-18:1, 2-18:1), cytoplasm (EC 3.1.3.-, 3.1.3.36, 3.1.3.64), encoded by YNL106C [Fusarium_graminearum@Seq_11] or YJR110W [Fusarium_graminearum@Seq_11153] or YJR110W [Fusarium_graminearum@Seq_8924]. PMID 22345606.
- H2O + 1-phosphatidyl-1D-myo-inositol 4,5-bisphosphate (1-16:0, 2-16:1) -> phosphate + 1-phosphatidyl-1D-myo-inositol 4-phosphate (1-16:0, 2-16:1) in the cytoplasm. PI 4,5-P2 phosphatase (1-16:0, 2-16:1), cytoplasm (EC 3.1.3.-, 3.1.3.36), encoded by YNL106C [Fusarium_graminearum@Seq_11]. PMID 22345606.
- H2O + 1-phosphatidyl-1D-myo-inositol 4-phosphate (1-16:0, 2-16:1) -> phosphate + 1-phosphatidyl-1D-myo-inositol (1-16:0, 2-16:1) in the cytoplasm. PI 4-P phosphatase (1-16:0, 2-16:1), cytoplasm (EC 3.1.3.-, 3.1.3.36), encoded by YNL106C [Fusarium_graminearum@Seq_11]. PMID 22345606.
- H2O + 1-phosphatidyl-1D-myo-inositol 4,5-bisphosphate (1-16:1, 2-16:1) -> phosphate + 1-phosphatidyl-1D-myo-inositol 4-phosphate (1-16:1, 2-16:1) in the cytoplasm. PI 4,5-P2 phosphatase (1-16:1, 2-16:1), cytoplasm (EC 3.1.3.-, 3.1.3.36), encoded by YNL106C [Fusarium_graminearum@Seq_11]. PMID 22345606.
- H2O + 1-phosphatidyl-1D-myo-inositol 4-phosphate (1-16:1, 2-16:1) -> phosphate + 1-phosphatidyl-1D-myo-inositol (1-16:1, 2-16:1) in the cytoplasm. PI 4-P phosphatase (1-16:1, 2-16:1), cytoplasm (EC 3.1.3.-, 3.1.3.36), encoded by YNL106C [Fusarium_graminearum@Seq_11]. PMID 22345606.
- H2O + 1-phosphatidyl-1D-myo-inositol 4,5-bisphosphate (1-18:0, 2-16:1) -> phosphate + 1-phosphatidyl-1D-myo-inositol 4-phosphate (1-18:0, 2-16:1) in the cytoplasm. PI 4,5-P2 phosphatase (1-18:0, 2-16:1), cytoplasm (EC 3.1.3.-, 3.1.3.36), encoded by YNL106C [Fusarium_graminearum@Seq_11]. PMID 22345606.
- H2O + 1-phosphatidyl-1D-myo-inositol 4-phosphate (1-18:0, 2-16:1) -> phosphate + 1-phosphatidyl-1D-myo-inositol (1-18:0, 2-16:1) in the cytoplasm. PI 4-P phosphatase (1-18:0, 2-16:1), cytoplasm (EC 3.1.3.-, 3.1.3.36), encoded by YNL106C [Fusarium_graminearum@Seq_11]. PMID 22345606.
- H2O + 1-phosphatidyl-1D-myo-inositol 4,5-bisphosphate (1-18:1, 2-16:1) -> phosphate + 1-phosphatidyl-1D-myo-inositol 4-phosphate (1-18:1, 2-16:1) in the cytoplasm. PI 4,5-P2 phosphatase (1-18:1, 2-16:1), cytoplasm (EC 3.1.3.-, 3.1.3.36), encoded by YNL106C [Fusarium_graminearum@Seq_11]. PMID 22345606.
- H2O + 1-phosphatidyl-1D-myo-inositol 4-phosphate (1-18:1, 2-16:1) -> phosphate + 1-phosphatidyl-1D-myo-inositol (1-18:1, 2-16:1) in the cytoplasm. PI 4-P phosphatase (1-18:1, 2-16:1), cytoplasm (EC 3.1.3.-, 3.1.3.36), encoded by YNL106C [Fusarium_graminearum@Seq_11]. PMID 22345606.
- H2O + 1-phosphatidyl-1D-myo-inositol 4,5-bisphosphate (1-16:0, 2-18:1) -> phosphate + 1-phosphatidyl-1D-myo-inositol 4-phosphate (1-16:0, 2-18:1) in the cytoplasm. PI 4,5-P2 phosphatase (1-16:0, 2-18:1), cytoplasm (EC 3.1.3.-, 3.1.3.36), encoded by YNL106C [Fusarium_graminearum@Seq_11]. PMID 22345606.
- H2O + 1-phosphatidyl-1D-myo-inositol 4-phosphate (1-16:0, 2-18:1) -> phosphate + 1-phosphatidyl-1D-myo-inositol (1-16:0, 2-18:1) in the cytoplasm. PI 4-P phosphatase (1-16:0, 2-18:1), cytoplasm (EC 3.1.3.-, 3.1.3.36), encoded by YNL106C [Fusarium_graminearum@Seq_11]. PMID 22345606.
- H2O + 1-phosphatidyl-1D-myo-inositol 4,5-bisphosphate (1-16:1, 2-18:1) -> phosphate + 1-phosphatidyl-1D-myo-inositol 4-phosphate (1-16:1, 2-18:1) in the cytoplasm. PI 4,5-P2 phosphatase (1-16:1, 2-18:1), cytoplasm (EC 3.1.3.-, 3.1.3.36), encoded by YNL106C [Fusarium_graminearum@Seq_11]. PMID 22345606.
- H2O + 1-phosphatidyl-1D-myo-inositol 4-phosphate (1-16:1, 2-18:1) -> phosphate + 1-phosphatidyl-1D-myo-inositol (1-16:1, 2-18:1) in the cytoplasm. PI 4-P phosphatase (1-16:1, 2-18:1), cytoplasm (EC 3.1.3.-, 3.1.3.36), encoded by YNL106C [Fusarium_graminearum@Seq_11]. PMID 22345606.
- H2O + 1-phosphatidyl-1D-myo-inositol 4,5-bisphosphate (1-18:0, 2-18:1) -> phosphate + 1-phosphatidyl-1D-myo-inositol 4-phosphate (1-18:0, 2-18:1) in the cytoplasm. PI 4,5-P2 phosphatase (1-18:0, 2-18:1), cytoplasm (EC 3.1.3.-, 3.1.3.36), encoded by YNL106C [Fusarium_graminearum@Seq_11]. PMID 22345606.
- H2O + 1-phosphatidyl-1D-myo-inositol 4-phosphate (1-18:0, 2-18:1) -> phosphate + 1-phosphatidyl-1D-myo-inositol (1-18:0, 2-18:1) in the cytoplasm. PI 4-P phosphatase (1-18:0, 2-18:1), cytoplasm (EC 3.1.3.-, 3.1.3.36), encoded by YNL106C [Fusarium_graminearum@Seq_11]. PMID 22345606.
- H2O + 1-phosphatidyl-1D-myo-inositol 4,5-bisphosphate (1-18:1, 2-18:1) -> phosphate + 1-phosphatidyl-1D-myo-inositol 4-phosphate (1-18:1, 2-18:1) in the cytoplasm. PI 4,5-P2 phosphatase (1-18:1, 2-18:1), cytoplasm (EC 3.1.3.-, 3.1.3.36), encoded by YNL106C [Fusarium_graminearum@Seq_11]. PMID 22345606.
- H2O + 1-phosphatidyl-1D-myo-inositol 4-phosphate (1-18:1, 2-18:1) -> phosphate + 1-phosphatidyl-1D-myo-inositol (1-18:1, 2-18:1) in the cytoplasm. PI 4-P phosphatase (1-18:1, 2-18:1), cytoplasm (EC 3.1.3.-, 3.1.3.36), encoded by YNL106C [Fusarium_graminearum@Seq_11]. PMID 22345606.
- H2O + 1-phosphatidyl-1D-myo-inositol 4,5-bisphosphate (1-16:0, 2-16:1) -> phosphate + 1-phosphatidyl-1D-myo-inositol 4-phosphate (1-16:0, 2-16:1) in the endoplasmic reticulum membrane. PI 4,5-P2 phosphatase (1-16:0, 2-16:1), ER membrane (EC 3.1.3.36), encoded by YOL065C [Fusarium_graminearum@Seq_10598]. PMID 22345606.
- H2O + 1-phosphatidyl-1D-myo-inositol 4-phosphate (1-16:0, 2-16:1) -> phosphate + 1-phosphatidyl-1D-myo-inositol (1-16:0, 2-16:1) in the endoplasmic reticulum membrane. PI 4-P phosphatase (1-16:0, 2-16:1), ER membrane (EC 3.1.3.-), encoded by YKL212W [Fusarium_graminearum@Seq_11194]. PMID 22345606.
- H2O + 1-phosphatidyl-1D-myo-inositol 4,5-bisphosphate (1-16:1, 2-16:1) -> phosphate + 1-phosphatidyl-1D-myo-inositol 4-phosphate (1-16:1, 2-16:1) in the endoplasmic reticulum membrane. PI 4,5-P2 phosphatase (1-16:1, 2-16:1), ER membrane (EC 3.1.3.36), encoded by YOL065C [Fusarium_graminearum@Seq_10598]. PMID 22345606.
- H2O + 1-phosphatidyl-1D-myo-inositol 4-phosphate (1-16:1, 2-16:1) -> phosphate + 1-phosphatidyl-1D-myo-inositol (1-16:1, 2-16:1) in the endoplasmic reticulum membrane. PI 4-P phosphatase (1-16:1, 2-16:1), ER membrane (EC 3.1.3.-), encoded by YKL212W [Fusarium_graminearum@Seq_11194]. PMID 22345606.
- H2O + 1-phosphatidyl-1D-myo-inositol 4,5-bisphosphate (1-18:0, 2-16:1) -> phosphate + 1-phosphatidyl-1D-myo-inositol 4-phosphate (1-18:0, 2-16:1) in the endoplasmic reticulum membrane. PI 4,5-P2 phosphatase (1-18:0, 2-16:1), ER membrane (EC 3.1.3.36), encoded by YOL065C [Fusarium_graminearum@Seq_10598]. PMID 22345606.
- H2O + 1-phosphatidyl-1D-myo-inositol 4-phosphate (1-18:0, 2-16:1) -> phosphate + 1-phosphatidyl-1D-myo-inositol (1-18:0, 2-16:1) in the endoplasmic reticulum membrane. PI 4-P phosphatase (1-18:0, 2-16:1), ER membrane (EC 3.1.3.-), encoded by YKL212W [Fusarium_graminearum@Seq_11194]. PMID 22345606.
- H2O + 1-phosphatidyl-1D-myo-inositol 4,5-bisphosphate (1-18:1, 2-16:1) -> phosphate + 1-phosphatidyl-1D-myo-inositol 4-phosphate (1-18:1, 2-16:1) in the endoplasmic reticulum membrane. PI 4,5-P2 phosphatase (1-18:1, 2-16:1), ER membrane (EC 3.1.3.36), encoded by YOL065C [Fusarium_graminearum@Seq_10598]. PMID 22345606.
- H2O + 1-phosphatidyl-1D-myo-inositol 4-phosphate (1-18:1, 2-16:1) -> phosphate + 1-phosphatidyl-1D-myo-inositol (1-18:1, 2-16:1) in the endoplasmic reticulum membrane. PI 4-P phosphatase (1-18:1, 2-16:1), ER membrane (EC 3.1.3.-), encoded by YKL212W [Fusarium_graminearum@Seq_11194]. PMID 22345606.
- H2O + 1-phosphatidyl-1D-myo-inositol 4,5-bisphosphate (1-16:0, 2-18:1) -> phosphate + 1-phosphatidyl-1D-myo-inositol 4-phosphate (1-16:0, 2-18:1) in the endoplasmic reticulum membrane. PI 4,5-P2 phosphatase (1-16:0, 2-18:1), ER membrane (EC 3.1.3.36), encoded by YOL065C [Fusarium_graminearum@Seq_10598]. PMID 22345606.
- H2O + 1-phosphatidyl-1D-myo-inositol 4-phosphate (1-16:0, 2-18:1) -> phosphate + 1-phosphatidyl-1D-myo-inositol (1-16:0, 2-18:1) in the endoplasmic reticulum membrane. PI 4-P phosphatase (1-16:0, 2-18:1), ER membrane (EC 3.1.3.-), encoded by YKL212W [Fusarium_graminearum@Seq_11194]. PMID 22345606.
- H2O + 1-phosphatidyl-1D-myo-inositol 4,5-bisphosphate (1-16:1, 2-18:1) -> phosphate + 1-phosphatidyl-1D-myo-inositol 4-phosphate (1-16:1, 2-18:1) in the endoplasmic reticulum membrane. PI 4,5-P2 phosphatase (1-16:1, 2-18:1), ER membrane (EC 3.1.3.36), encoded by YOL065C [Fusarium_graminearum@Seq_10598]. PMID 22345606.
- H2O + 1-phosphatidyl-1D-myo-inositol 4-phosphate (1-16:1, 2-18:1) -> phosphate + 1-phosphatidyl-1D-myo-inositol (1-16:1, 2-18:1) in the endoplasmic reticulum membrane. PI 4-P phosphatase (1-16:1, 2-18:1), ER membrane (EC 3.1.3.-), encoded by YKL212W [Fusarium_graminearum@Seq_11194]. PMID 22345606.
- H2O + 1-phosphatidyl-1D-myo-inositol 4,5-bisphosphate (1-18:0, 2-18:1) -> phosphate + 1-phosphatidyl-1D-myo-inositol 4-phosphate (1-18:0, 2-18:1) in the endoplasmic reticulum membrane. PI 4,5-P2 phosphatase (1-18:0, 2-18:1), ER membrane (EC 3.1.3.36), encoded by YOL065C [Fusarium_graminearum@Seq_10598]. PMID 22345606.
- H2O + 1-phosphatidyl-1D-myo-inositol 4-phosphate (1-18:0, 2-18:1) -> phosphate + 1-phosphatidyl-1D-myo-inositol (1-18:0, 2-18:1) in the endoplasmic reticulum membrane. PI 4-P phosphatase (1-18:0, 2-18:1), ER membrane (EC 3.1.3.-), encoded by YKL212W [Fusarium_graminearum@Seq_11194]. PMID 22345606.
- H2O + 1-phosphatidyl-1D-myo-inositol 4,5-bisphosphate (1-18:1, 2-18:1) -> phosphate + 1-phosphatidyl-1D-myo-inositol 4-phosphate (1-18:1, 2-18:1) in the endoplasmic reticulum membrane. PI 4,5-P2 phosphatase (1-18:1, 2-18:1), ER membrane (EC 3.1.3.36), encoded by YOL065C [Fusarium_graminearum@Seq_10598]. PMID 22345606.
- H2O + 1-phosphatidyl-1D-myo-inositol 4-phosphate (1-18:1, 2-18:1) -> phosphate + 1-phosphatidyl-1D-myo-inositol (1-18:1, 2-18:1) in the endoplasmic reticulum membrane. PI 4-P phosphatase (1-18:1, 2-18:1), ER membrane (EC 3.1.3.-), encoded by YKL212W [Fusarium_graminearum@Seq_11194]. PMID 22345606.